KBase model GCF_000317125.1: Pyruvate metabolism
Organism: Chroococcidiopsis thermalis PCC 7203
10 reactions and 15 genes.
The model file names no subsystems; reactions are grouped by the subsystem or pathway that their identifiers have in BiGG, VMH, KEGG or MetaCyc, so a group may be only a fragment of its pathway.

reaction | equation | compartment | EC | gene rule | PMID
rxn00935_c0: (S)-Malate:(acceptor) oxidoreductase | FAD + H+ + L-Malate ⇌ Oxaloacetate + FADH2 | cytosol | 1.1.5.4 | CHRO_RS00580 | -
rxn00251_c0: phosphate:oxaloacetate carboxy-lyase (adding phosphate;phosphoenolpyruvate-forming) | Phosphate + Oxaloacetate + H+ ⇌ H2O + CO2 + Phosphoenolpyruvate | cytosol | 4.1.1.31 | CHRO_RS05185 and CHRO_RS05620 and CHRO_RS27045 | -
rxn01053_c0: (S)-lactaldehyde:NAD+ oxidoreductase | H2O + NAD + L-Lactaldehyde ⇌ NADH + 2 H+ + L-Lactate | cytosol | 1.2.1.-, 1.2.1.21, 1.2.1.22 | CHRO_RS20125 | -
rxn00227_c0: Acetyl phosphate phosphohydrolase | H2O + Acetylphosphate → Phosphate + Acetate + H+ | cytosol | 3.6.1.7 | CHRO_RS22940 | -
rxn00161_c0: (S)-Malate:NADP+ oxidoreductase(oxaloacetate-decarboxylating) | NADP + L-Malate → NADPH + CO2 + Pyruvate | cytosol | 1.1.1.40 | CHRO_RS13225 and CHRO_RS09725 | -
rxn00146_c0: (R)-Lactate:ferricytochrome-c 2-oxidoreductase | 2 Cytochrome c3+ + D-Lactate ⇌ Pyruvate + 2 H+ + 2 Cytochrome c2+ | cytosol | 1.1.2.4 | CHRO_RS04800 | -
rxn00147_c0: ATP:pyruvate,water phosphotransferase | H2O + ATP + Pyruvate → Phosphate + AMP + Phosphoenolpyruvate + 3 H+ | cytosol | 2.7.9.2 | CHRO_RS07990 and CHRO_RS15495 and CHRO_RS05720 | -
rxn00500_c0: (R)-Lactate:NAD+ oxidoreductase | NAD + D-Lactate ⇌ NADH + Pyruvate + H+ | cytosol | 1.1.1.28 | CHRO_RS04800 | -
rxn01274_c0: (R)-S-Lactoylglutathione hydrolase | H2O + (R)-S-Lactoylglutathione → GSH + H+ + D-Lactate | cytosol | 3.1.2.6 | CHRO_RS27970 and CHRO_RS24695 | -
rxn01834_c0: (R)-S-Lactoylglutathione methylglyoxal-lyase (isomerizing) | (R)-S-Lactoylglutathione ⇌ GSH + 2-Oxopropanal | cytosol | 4.4.1.5 | CHRO_RS13685 | -